Model Exported from COBRA Toolbox (emilpaulitz/PCM): MetaCyc:L-proline biosynthesis III (from L-ornithine)
Organism: an organism or community that the file does not name
4 reactions.

1. L-ornithine:2-oxo-acid aminotransferase, EC 2.6.1.13
   alpha-Ketoglutarate, 2-Oxoglutarate + L-Ornithine + H+, proton + 0.447453 prot_standard -> Glutamate + L-glutamic  (chloroplast)
   Note: Evidence and GPR from Uniprot or BRENDA

2. L-ornithine:2-oxo-acid aminotransferase (reversible), EC 2.6.1.13
   Glutamate + L-glutamic + 0.447453 prot_standard -> alpha-Ketoglutarate, 2-Oxoglutarate + L-Ornithine + H+, proton  (chloroplast)
   Note: Evidence and GPR from Uniprot or BRENDA

3. (spontaneous) (reversible)
   H2O, water + H+, proton + (S)-1-pyrroline-5-carboxylate -> L-glutamic  (chloroplast)

4. (spontaneous)
   L-glutamic -> H2O, water + H+, proton + (S)-1-pyrroline-5-carboxylate  (chloroplast)